Purine metabolism in Bifidobacteriaceae bacterium GH005
Subsystem of 2026092.4 (emmamglass/bacterialvaginosis_interactions), a genome-scale metabolic model of Bifidobacteriaceae bacterium GH005. It holds 63 reactions and 52 genes.
The model file names no subsystems; reactions are grouped by the subsystem or pathway that their identifiers have in BiGG, VMH, KEGG or MetaCyc, so a group may be only a fragment of its pathway.
The model names genes by KEGG entries, such as syf:Synpcc7942_2454. These are probably homologs, not this organism's own genes.

- 5-Amino-4-imidazolecarboxyamide + PRPP => AICAR + PPi + H+ in the cytosol. 1-(5'-Phosphoribosyl)-5-Amino-4-Imidazolecarboxamide:Pyrophosphate Phosphoribosyltransferase (EC 2.4.2.7), encoded by syf:Synpcc7942_2454 or gva:HMPREF0424_0834.
- 10-Formyltetrahydrofolate + AICAR <=> Tetrahydrofolate + FAICAR in the cytosol. 10-Formyltetrahydrofolate:5'-phosphoribosyl-5-amino-4- (EC 2.1.2.3), encoded by gva:HMPREF0424_0832.
- 10-Formyltetrahydrofolate + GAR <=> H+ + Tetrahydrofolate + N-Formyl-GAR in the cytosol. Phosphoribosylglycinamide Formyltransferase (EC 2.1.2.2), encoded by gva:HMPREF0424_1029.
- H2O + ATP + L-Glutamine + N-Formyl-GAR => ADP + Phosphate + L-Glutamate + H+ + 5'-Phosphoribosylformylglycinamidine in the cytosol. Phosphoribosylformylglycinamidine Synthase (EC 6.3.5.3), encoded by gva:HMPREF0424_1031.
- 5'-Phosphoribosylformylglycinamidine + ATP <=> AIR + ADP + Phosphate + H+ in the cytosol. Phosphoribosylformylglycinamidine Cyclo-Ligase (EC 6.3.3.1), encoded by gva:HMPREF0424_1033 or erm:EYR00_11420.
- ATP + H2CO3 + AIR => 5-phosphoribosyl-5-carboxyaminoimidazole + ADP + Phosphate + 2 H+ in the cytosol. 5-Amino-1-(5-Phospho-D-Ribosyl)Imidazole:Carbon-Dioxide Ligase (Adp-Forming) (EC 6.3.4.18), encoded by gva:HMPREF0424_1039.
- FAICAR => H2O + IMP in the cytosol. IMP 1,2-hydrolase (decyclizing) (EC 2.1.2.3, 3.5.4.10), encoded by gva:HMPREF0424_0832.
- H2O + NAD + IMP <=> NADH + H+ + XMP in the cytosol. IMP dehydrogenase (EC 1.1.1.205), encoded by gva:HMPREF0424_1082 or gva:HMPREF0424_0814.
- ATP + NH3 + XMP => PPi + AMP + 3 H+ + GMP in the cytosol. Gmp Synthetase (EC 6.3.4.1, 6.3.5.2), encoded by gva:HMPREF0424_0626.
- ATP + H+ + GMP <=> ADP + GDP in the cytosol. Guanylate Kinase (EC 2.7.4.8), encoded by gva:HMPREF0424_0915.
- H2O + GMP <=> Guanosine + Phosphate in the cytosol. 5'-AMP nucleotidase (EC 3.1.3.5), encoded by bana:BARAN1_0251.
- H2O + Guanosine <=> Guanine + beta-D-Ribofuranose in the cytosol. Guanosine ribohydrolase (EC 3.2.2.1), encoded by gvg:HMPREF0421_21146.
- Guanine + PRPP => GMP + PPi + H+ in the cytosol. Diphosphate 5-Phospho-Alpha-D-Ribosyltransferase (EC 2.4.2.22, 2.4.2.7, 2.4.2.8), encoded by syf:Synpcc7942_2454 or gva:HMPREF0424_1133 or gva:HMPREF0424_0364 or gva:HMPREF0424_0834.
- H2O + H+ + Guanine => NH3 + XAN in the cytosol. Guanine Deaminase (EC 3.5.4.3), encoded by rru:Rru_A0650.
- XAN + PRPP => XMP + PPi + H+ in the cytosol. Xmp:Pyrophosphate Phosphoribosyltransferase (EC 2.4.2.22, 2.4.2.8), encoded by gva:HMPREF0424_1133 or gva:HMPREF0424_0364.
- H2O + ATP + L-Glutamine + XMP => PPi + AMP + L-Glutamate + 3 H+ + GMP in the cytosol. GMP synthase (EC 6.3.5.2), encoded by gva:HMPREF0424_0626.
- H2O + XMP => Xanthosine + Phosphate in the cytosol. Xanthosine 5'-Phosphate Phosphohydrolase (EC 3.1.3.5), encoded by bana:BARAN1_0251.
- H2O + Xanthosine <=> D-Ribose + XAN in the cytosol. RXN0-363 (EC 3.2.2.1, 3.2.2.8), encoded by gvg:HMPREF0421_21146.
- H2O + Inosine <=> HYXN + beta-D-Ribofuranose in the cytosol. Inosinase (EC 3.2.2.1, 3.2.2.2), encoded by gvg:HMPREF0421_21146.
- HYXN + PRPP => IMP + PPi + H+ in the cytosol. Hypoxanthine Phosphoribosyltransferase (EC 2.4.2.8), encoded by gva:HMPREF0424_1133.
- GTP + L-Aspartate + IMP => Phosphate + GDP + 2 H+ + Adenylosuccinate in the cytosol. ADENYLOSUCCINATE-SYNTHASE-RXN (EC 6.3.4.4), encoded by gva:HMPREF0424_0115.
- Adenylosuccinate <=> AMP + Fumarate in the cytosol. 6-N-(1,2-dicarboxyethyl)AMP AMP-lyase (EC 4.3.2.2), encoded by gva:HMPREF0424_0707.
- SAICAR <=> Fumarate + AICAR in the cytosol. 6-N-(1,2-Dicarboxyethyl)Amp Amp-Lyase (EC 4.3.2.2), encoded by gva:HMPREF0424_0707.
- H2O + IMP <=> Inosine + Phosphate in the cytosol. 5'-AMP nucleotidase (EC 3.1.3.5, 3.1.3.99), encoded by bana:BARAN1_0251.
- H2O + Adenosine <=> Adenine + beta-D-Ribofuranose in the cytosol. N-Ribosyladenine Ribohydrolase (EC 3.2.2.1, 3.2.2.7), encoded by gvg:HMPREF0421_21146.
- PRPP + Adenine => PPi + AMP + H+ in the cytosol. ADENPRIBOSYLTRAN-RXN (EC 2.4.2.7, 2.4.2.8), encoded by syf:Synpcc7942_2454 or gva:HMPREF0424_1133 or gva:HMPREF0424_0834.
- H2O + AMP <=> alpha-D-Ribose 5-phosphate + Adenine in the cytosol. Amp Phosphoribohydrolase (EC 3.2.2.4), encoded by xpo:XPG1_2741.
- (S)-(+)-allantoin + H2O => Allantoate + H+ in the cytosol. Allantoinase (EC 3.5.2.5), encoded by gva:HMPREF0424_0775.
- H2O + 2 H+ + Allantoate <=> Ureidoglycine + CO2 + NH3 in the cytosol. Allantoate deiminase (EC 3.5.3.9), encoded by gva:HMPREF0424_0773.
- GDP + trdrd <=> dGDP + H2O + trdox in the cytosol. 2'-Deoxyguanosine 5'-diphosphate:oxidized-thioredoxin (EC 1.17.4.1), encoded by gva:HMPREF0424_0177 or gvg:HMPREF0421_21333 or kcr:Kcr_0134.
- Phosphoenolpyruvate + H+ + dGDP <=> Pyruvate + dGTP in the cytosol. dATP:pyruvate O2-phosphotransferase (EC 2.7.1.40), encoded by gva:HMPREF0424_0607.
- GDP + Phosphoenolpyruvate + H+ <=> Pyruvate + GTP in the cytosol. GTP:pyruvate 2-O-phosphotransferase (EC 2.7.1.40), encoded by gva:HMPREF0424_0607.
- Phosphoenolpyruvate + H+ + dADP <=> dATP + Pyruvate in the cytosol. dATP:pyruvate 2-O-phosphotransferase (EC 2.7.1.40), encoded by gva:HMPREF0424_0607.
- dGTP + H2O => dGMP + PPi + 2 H+ in the cytosol. 2'-Deoxyguanosine 5'-triphosphate diphosphohydrolase (EC 3.6.1.-, 3.6.1.19), encoded by cst:CLOST_0588 or gva:HMPREF0424_0340.
- ATP + H+ + dGMP <=> ADP + dGDP in the cytosol. Dgmp Phosphotransferase (EC 2.7.4.12, 2.7.4.8), encoded by gva:HMPREF0424_0915.
- H2O + dGMP => Phosphate + Deoxyguanosine in the cytosol. 2'-Deoxyguanosine 5'-monophosphate phosphohydrolase (EC 3.1.3.5), encoded by bana:BARAN1_0251.
- H2O + dGTP <=> Deoxyguanosine + Triphosphate + H+ in the cytosol. dGTP triphosphohydrolase (EC 3.1.5.1), encoded by gva:HMPREF0424_1051.
- ADP + trdrd <=> dADP + H2O + trdox in the cytosol. 2'-Deoxyadenosine 5'-diphosphate:oxidized-thioredoxin (EC 1.17.4.1), encoded by gva:HMPREF0424_0177 or gvg:HMPREF0421_21333 or kcr:Kcr_0134.
- ATP + H+ + dAMP <=> ADP + dADP in the cytosol. Atp:Damp Phosphotransferase (EC 2.7.4.11, 2.7.4.3), encoded by gva:HMPREF0424_0272.
- ATP + GTP <=> Guanosine 5'-triphosphate,3'-diphosphate + AMP + 2 H+ in the cytosol. Gtp Diphosphokinase (EC 2.7.6.5), encoded by gva:HMPREF0424_1091 or gva:HMPREF0424_0704.
- H2O + Guanosine 5'-triphosphate,3'-diphosphate => Guanosine 3',5'-bis(diphosphate) + Phosphate + H+ in the cytosol. Guanosine-5'-Triphosphate,3'-Diphosphate Pyrophosphatase (EC 3.6.1.11, 3.6.1.40), encoded by gva:HMPREF0424_0667.
- H2O + Guanosine 3',5'-bis(diphosphate) => PPi + GDP in the cytosol. Guanosine-3',5'-bis(diphosphate) 3'-pyrophosphohydrolase (EC 3.1.7.2), encoded by gva:HMPREF0424_0704.
- dITP + H2O => dIMP + PPi + 2 H+ in the cytosol. 2'-Deoxyinosine-5'-triphosphate pyrophosphohydrolase (EC 3.6.1.-, 3.6.1.19), encoded by cst:CLOST_0588 or gva:HMPREF0424_0340.
- H2O + GTP => PPi + 2 H+ + GMP in the cytosol. GTP diphosphohydrolase (diphosphate-forming) (EC 3.6.1.19, 3.6.1.8), encoded by cst:CLOST_0588 or gva:HMPREF0424_0340.
- ITP + H2O => PPi + 2 H+ + IMP in the cytosol. Inosine 5'-triphosphate pyrophosphohydrolase (EC 3.6.1.-, 3.6.1.19, 3.6.1.8), encoded by cst:CLOST_0588 or gva:HMPREF0424_0340.
- ATP => cAMP + PPi + H+ in the cytosol. Adenylate Cyclase, Nucleus (EC 4.6.1.1), encoded by arp:NIES39_A07050 or lfs:HFV01_24045 or aba:Acid345_2395 or ter:Tery_3412.
- GTP => cGMP + PPi + H+ in the cytosol. Guanylate Cyclase, Nucleus (EC 4.6.1.1, 4.6.1.2), encoded by arp:NIES39_A07050 or lfs:HFV01_24045 or aba:Acid345_2395 or ter:Tery_3412.
- H2O + ATP => ADP + Phosphate + H+ in the cytosol. 3.6.4.9-RXN (EC 3.6.1.15, 3.6.1.3, 3.6.1.5), encoded by opr:Ocepr_0567 or sta:STHERM_c14920 or cmq:B840_02390 or cki:Calkr_2296.
- APS + ATP => Sulfate + AppppA + H+ in the cytosol. APS:ATP adenylyltransferase (EC 2.7.7.53), encoded by noy:EXE57_16890.
- H2O + AppppA <=> ATP + AMP + H+ in the cytosol. P1,P4-Bis(5'-Adenosyl)-Tetraphosphate Adenylohydrolase (EC 3.6.1.17, 3.6.1.61), encoded by pas:Pars_2202.
- ATP + ADP => Phosphate + H+ + AppppA in the cytosol. ADP:ATP adenylyltransferase (EC 2.7.7.53), encoded by noy:EXE57_16890.
- XppppX + H2O => H+ + XMP + XTP in the cytosol. P1,P4-Bis(5'-nucleosyl)-tetraphosphate nucleotidohydrolase (EC 3.6.1.17), encoded by pas:Pars_2202.
- XTP + H2O => PPi + 2 H+ + XMP in the cytosol. XTP pyrophosphohydrolase (EC 3.6.1.-, 3.6.1.19, 3.6.1.66), encoded by cst:CLOST_0588 or gva:HMPREF0424_0340.
- GppppG + H2O => GTP + H+ + GMP in the cytosol. Bis(5'-Nucleosyl)-Tetraphosphatase (Asymmetrical) (EC 3.6.1.17), encoded by pas:Pars_2202.
- PPi + APS => ATP + Sulfate in the cytosol. Sulfate Adenylyltransferase (EC 2.7.7.4), encoded by pmob:HG718_01310 or gak:X907_0578 or azt:TSH58p_03810 or rpe:RPE_1761 or abq:ABAZ39_06030.
- ATP + APS <=> 3-phosphoadenylylsulfate + ADP + H+ in the cytosol. Adenylylsulfate Kinase (EC 2.7.1.25), encoded by pmob:HG718_01310 or gak:X907_0578 or azt:TSH58p_03810 or rpe:RPE_1761 or abq:ABAZ39_06030.
- H2O + AMP => Adenosine + Phosphate in the cytosol. 5'-Nucleotidase (EC 3.1.3.5), encoded by bana:BARAN1_0251.
- dAMP + H2O => Deoxyadenosine + Phosphate in the cytosol. 2'-Deoxyadenosine 5'-monophosphate phosphohydrolase (EC 3.1.3.5), encoded by bana:BARAN1_0251.
- H2O + L-Glutamine + PRPP => 5-Phosphoribosylamine + PPi + L-Glutamate + H+ in the cytosol. Glutamine Ribosylpyrophosphate 5-Phosphate Amidotransferase (EC 2.4.2.14), encoded by gva:HMPREF0424_1032.
- ATP + Glycine + 5-Phosphoribosylamine => ADP + Phosphate + H+ + GAR in the cytosol. Phosphoribosylglycinamide Synthetase (EC 6.3.4.13), encoded by gva:HMPREF0424_1034.
- 5'-Phosphoribosyl-4-carboxy-5-aminoimidazole + ATP + L-Aspartate => ADP + Phosphate + 2 H+ + SAICAR in the cytosol. Phosphoribosylaminoimidazole-Succinocarboxamide Synthetase (EC 6.3.2.6), encoded by gva:HMPREF0424_1030.
- 5'-Phosphoribosyl-4-carboxy-5-aminoimidazole => 5-phosphoribosyl-5-carboxyaminoimidazole + H+ in the cytosol. 5-carboxyamino-1-(5-phospho-D-ribosyl)imidazole carboxymutase (EC 5.4.99.18), encoded by gva:HMPREF0424_1038.
- ATP + AMP + H+ <=> 2 ADP in the cytosol. Adenylokinase (EC 2.7.4.3), encoded by gva:HMPREF0424_0272.